One subsystem of Gut microbiome atlas model msp_0554, a genome-scale metabolic model of Anaerostipes hadrus 2 (metagenomic species pangenome msp_0554): 14 reactions.
The model file names no subsystems; reactions are grouped by the subsystem or pathway that their identifiers have in BiGG, VMH, KEGG or MetaCyc, so a group may be only a fragment of its pathway.

- H2O + Chitobiose → 2 N-Acetyl-D-glucosamine in the cytosol. Hexosaminidase (EC 3.2.1.52), no gene assigned.
- H+ + N-Acetyl-D-glucosamine + Protein N-pros-phosphohistidine → N-Acetyl-D-glucosamine 6-phosphate + Protein histidine in the cytosol. Protein-N(pai)-phosphohistidine:sugar N(pai)-phosphotransferase (EC 2.7.1.69), no gene assigned.
- H2O + N-Acetyl-D-glucosamine 6-phosphate → Acetate + D-Glucosamine phosphate in the cytosol. N-Acetyl-D-glucosamine-6-phosphate amidohydrolase (EC 3.5.1.25), no gene assigned.
- H2O + D-Glucosamine phosphate ⇌ NH3 + D-fructose-6-phosphate in the cytosol. D-Glucosamine-6-phosphate ketol-isomerase(deaminating) (EC 3.5.99.6), no gene assigned.
- D-Glucosamine1-phosphate ⇌ D-Glucosamine phosphate in the cytosol. D-Glucosamine 1-phosphate 1,6-phosphomutase (EC 5.4.2.10, 5.4.2.2), no gene assigned.
- N-Acetyl-D-glucosamine 6-phosphate ⇌ N-Acetylmannosamine 6-phosphate in the cytosol. N-Acetyl-D-glucosamine 6-phosphate 2-epimerase (EC 5.1.3.9), no gene assigned.
- CTP + Neu5Ac → PPi + CMP-N-acetylneuraminate in the cytosol. CTP:N-acylneuraminate cytidylyltransferase (EC 2.7.7.43), no gene assigned.
- CTP + NeuNGc → PPi + CMP-NeuNGc in the cytosol. CTP:N-acylneuraminate cytidylyltransferase (EC 2.7.7.43), no gene assigned.
- Acetyl-CoA + D-Glucosamine1-phosphate → CoA + H+ + N-Acetyl-D-glucosamine1-phosphate in the cytosol. Acetyl-CoA:D-glucosamine-1-phosphate N-acetyltransferase (EC 2.3.1.157, 2.3.1.4), no gene assigned.
- UTP + N-Acetyl-D-glucosamine1-phosphate ⇌ PPi + UDP-N-acetylglucosamine in the cytosol. UTP:N-acetyl-alpha-D-glucosamine-1-phosphate uridylyltransferase (EC 2.7.7.23), no gene assigned.
- UDP-N-acetylglucosamine + Phosphoenolpyruvate ⇌ Phosphate + H+ + UDP-N-acetylglucosamine enolpyruvate in the cytosol. Phosphoenolpyruvate:UDP-N-acetyl-D-glucosamine (EC 2.5.1.7), no gene assigned.
- NADH + H+ + UDP-N-acetylglucosamine enolpyruvate → NAD + UDP-MurNAc in the cytosol. UDP-N-acetylmuramate:NADP+ oxidoreductase (EC 1.1.1.158), no gene assigned.
- NADPH + H+ + UDP-N-acetylglucosamine enolpyruvate → NADP + UDP-MurNAc in the cytosol. UDP-N-acetylmuramate:NADP+ oxidoreductase (EC 1.1.1.158), no gene assigned.
- Undecaprenylphosphate + UDP-L-Ara4FN ⇌ UDP + Undecaprenyl phosphate alpha-L-Ara4FN in the cytosol. rxn07476 (EC 2.7.8.-), no gene assigned.

Subsystem: Amino sugar and nucleotide sugar metabolism